One subsystem of Model Exported from COBRA Toolbox (emilpaulitz/PCM), a genome-scale metabolic model of Arabidopsis thaliana: 3 reactions and 1 gene.

reaction | equation | compartment | EC | gene rule | PMID
5'-Deoxyadenosine phosphorylase | Orthophosphate + 2 H+, proton + 5'-Deoxyadenosine → Adenine + 5-Deoxyribose-1-phosphate | chloroplast | - | AT5G53850 [At5g53850] | -
D-5-Deoxyribose 1-phosphate isomerase | 5-Deoxyribose-1-phosphate → 5-Deoxy-D-ribulose 1-phosphate | chloroplast | - | AT5G53850 [At5g53850] | -
5-deoxy-D-ribulose 1-phosphate acetaldehyde-lyase (glycerone-phosphate-forming) | 5-Deoxy-D-ribulose 1-phosphate ⇌ 2 H+, proton + Dihydroxyacetone phosphate + Acetaldehyde | chloroplast | 4.1.2.62 | AT5G53850 [At5g53850] | -

Subsystem: 5'-Deoxyadenosine salvage